AGORA 1.03 Bifidobacterium bifidum PRL2010: Plant polysaccharide degradation
Organism: Bifidobacterium bifidum PRL2010
9 reactions and 1 gene.

1. Arabinogalactan degradation by beta-galactosidase, endo-arabinofuranosidase and beta-glucuronidase, extracellular/periplasmatic (ARABINOGALASEe)
   Larch arabinogalactan, gal/ara 6:1, small amount of glcur, MW ~ 116000 + 659 H2O => 92 L-arabinose + 552 D-Galactose + 15 D-glucuronate + 15 H+  (extracellular space)

2. Inulin degradation by beta-2->1-fructanase (INULINASE)
   29 H2O + Chicory inulin, 30 monosaccharide units (29 fru, 1 glc) on average => 29 D-Fructose + D-glucose  (cytosol)

3. Beta-2-1 fructan degradation, extracellular (KESTOASEe)
   2 H2O + Kestose (2 fru, 1 glc inulin-type fructo-oligosaccharide) => 2 D-Fructose + D-glucose  (extracellular space)

4. Beta-2-1 fructan degradation, extracellular (KESTOPTASEe)
   4 H2O + Kestopentaose (4 fru, 1 glc inulin-type fructo-oligosaccharide) => 4 D-Fructose + D-glucose  (extracellular space)

5. Beta-2-1 fructan degradation, extracellular (KESTOTTRASEe)
   3 H2O + Kestotetraose (3 fru, 1 glc inulin-type fructo-oligosaccharide) => 3 D-Fructose + D-glucose  (extracellular space)

6. Alpha-galactosidase (EC 3.2.1.22) (MANA4)
   H2O + mannotriose (beta-1,4) <=> D-Galactose + Melibiose  (cytosol)
   Genes: 702459.6.peg.1893

7. a-galactosidase (stachyose) (STYSGH)
   H2O + Stachyose <=> D-Galactose + Raffinose  (cytosol)
   Genes: 702459.6.peg.1893

8. Raffinose galactohydrolase (RAFGH), EC 3.2.1, 3.2.1.22
   H2O + Raffinose => D-Galactose + Sucrose  (cytosol)
   Genes: 702459.6.peg.1893

9. a-galactosidase (melibiose) (GALS3), EC 3.2.1.22
   H2O + Melibiose => D-Galactose + D-glucose  (cytosol)
   Genes: 702459.6.peg.1893